A KEGG organism pathway
Organism: Streptococcus pseudoporcinus (Prokaryotes > Bacteria > Bacilli > Streptococcus)
Projected from a reference pathway through KEGG orthologs, so not all of it need apply to this organism.

Reaction sequence 1
Step 1: D-Fructose 6-phosphate => D-Glucosamine 6-phosphate. L-Glutamine + D-Fructose 6-phosphate <=> L-Glutamate + D-Glucosamine 6-phosphate (R00768, EC 2.6.1.16). Catalysed by glutamine---fructose-6-phosphate transaminase (isomerizing): glmS (NCTC13786_00306).
Step 2: D-Glucosamine 6-phosphate => alpha-D-Glucosamine 1-phosphate. alpha-D-Glucosamine 1-phosphate <=> D-Glucosamine 6-phosphate (R02060, EC 5.4.2.10). Catalysed by phosphoglucosamine mutase: glmM (NCTC13786_00400).
Step 3: alpha-D-Glucosamine 1-phosphate => N-Acetyl-alpha-D-glucosamine 1-phosphate. Acetyl-CoA + alpha-D-Glucosamine 1-phosphate <=> CoA + N-Acetyl-alpha-D-glucosamine 1-phosphate (R05332, EC 2.3.1.157). Catalysed by bifunctional UDP-N-acetylglucosamine pyrophosphorylase / glucosamine-1-phosphate N-acetyltransferase: gcaD (NCTC13786_01775).
Step 4: N-Acetyl-alpha-D-glucosamine 1-phosphate => UDP-N-acetyl-alpha-D-glucosamine. UTP + N-Acetyl-alpha-D-glucosamine 1-phosphate <=> Diphosphate + UDP-N-acetyl-alpha-D-glucosamine (R00416, EC 2.7.7.23). Catalysed by bifunctional UDP-N-acetylglucosamine pyrophosphorylase / glucosamine-1-phosphate N-acetyltransferase: gcaD.
Step 5: UDP-N-acetyl-alpha-D-glucosamine => UDP-N-acetyl-3-(1-carboxyvinyl)-D-glucosamine. Phosphoenolpyruvate + UDP-N-acetyl-alpha-D-glucosamine <=> UDP-N-acetyl-3-(1-carboxyvinyl)-D-glucosamine + Orthophosphate (R00660, EC 2.5.1.7). Catalysed by UDP-N-acetylglucosamine 1-carboxyvinyltransferase: murZ (NCTC13786_00631), murA1 (NCTC13786_01990).
Step 6: UDP-N-acetyl-3-(1-carboxyvinyl)-D-glucosamine => UDP-N-acetylmuramate. UDP-N-acetylmuramate + NAD+ <=> UDP-N-acetyl-3-(1-carboxyvinyl)-D-glucosamine + NADH + H+ (R03191, EC 1.3.1.98). Catalysed by UDP-N-acetylmuramate dehydrogenase: murB (NCTC13786_00152). Alternatively: UDP-N-acetylmuramate + NADP+ <=> UDP-N-acetyl-3-(1-carboxyvinyl)-D-glucosamine + NADPH + H+ (R03192, EC 1.3.1.98). Catalysed by UDP-N-acetylmuramate dehydrogenase: murB.

Reaction sequence 2
Step 1: D-Glucose 1-phosphate => dTDP-glucose. dTTP + D-Glucose 1-phosphate <=> Diphosphate + dTDP-glucose (R02328, EC 2.7.7.24). Catalysed by glucose-1-phosphate thymidylyltransferase: rmlA (NCTC13786_00448).
Step 2: dTDP-glucose => dTDP-4-oxo-6-deoxy-D-glucose. dTDP-glucose <=> dTDP-4-oxo-6-deoxy-D-glucose + H2O (R06513, EC 4.2.1.46). Catalysed by dTDP-glucose 4,6-dehydratase: rmlB (NCTC13786_00446).
Step 3: dTDP-4-oxo-6-deoxy-D-glucose <=> dTDP-4-dehydro-beta-L-rhamnose (R06514, EC 5.1.3.13). Catalysed by dTDP-4-dehydrorhamnose 3,5-epimerase: rfbC (NCTC13786_00447).
Step 4: dTDP-4-dehydro-beta-L-rhamnose => dTDP-L-rhamnose. dTDP-L-rhamnose + NADP+ <=> dTDP-4-dehydro-beta-L-rhamnose + NADPH + H+ (R02777, EC 1.1.1.133). Catalysed by dTDP-4-dehydrorhamnose reductase: rmlD (NCTC13786_02005).

Reaction sequence 3
Step 1: alpha-D-Glucose => alpha-D-Glucose 6-phosphate. ATP + alpha-D-Glucose <=> ADP + alpha-D-Glucose 6-phosphate (R01786, EC 2.7.1.2). Catalysed by glucokinase: glkA (NCTC13786_00713).
Step 2: alpha-D-Glucose 6-phosphate => D-Glucose 1-phosphate. D-Glucose 1-phosphate <=> alpha-D-Glucose 6-phosphate (R00959, EC 5.4.2.2). Catalysed by phosphoglucomutase: pgcA (NCTC13786_00253).
Step 3: D-Glucose 1-phosphate => UDP-glucose. UTP + D-Glucose 1-phosphate <=> Diphosphate + UDP-glucose (R00289, EC 2.7.7.9). Catalysed by UTP--glucose-1-phosphate uridylyltransferase: hasC (NCTC13786_01354).

Reaction sequence 4
Step 1: alpha-D-Galactose => alpha-D-Galactose 1-phosphate. ATP + alpha-D-Galactose <=> ADP + alpha-D-Galactose 1-phosphate (R01092, EC 2.7.1.6). Catalysed by galactokinase: galK (NCTC13786_00908).
Step 2: alpha-D-Galactose 1-phosphate => UDP-alpha-D-galactose. UDP-glucose + alpha-D-Galactose 1-phosphate <=> D-Glucose 1-phosphate + UDP-alpha-D-galactose (R00955, EC 2.7.7.12). Catalysed by UDPglucose--hexose-1-phosphate uridylyltransferase: NCTC13786_00907.

Reaction sequence 5
Step 1: UDP-N-acetyl-alpha-D-glucosamine => UDP-2-acetamido-4-dehydro-2,6-dideoxyglucose. UDP-N-acetyl-alpha-D-glucosamine <=> UDP-2-acetamido-4-dehydro-2,6-dideoxyglucose + H2O (R10266, EC 4.2.1.135). Catalysed by UDP-N-acetylglucosamine 4,6-dehydratase: capD (NCTC13786_00347).
Step 2: UDP-2-acetamido-4-dehydro-2,6-dideoxyglucose => UDP-2-acetamido-4-amino-2,4,6-trideoxy-D-galactose. UDP-2-acetamido-4-dehydro-2,6-dideoxyglucose + L-Glutamate <=> UDP-2-acetamido-4-amino-2,4,6-trideoxy-D-galactose + 2-Oxoglutarate (R13442, EC 2.6.1.-). Catalysed by UDP-4-amino-4,6-dideoxy-N-acetyl-beta-L-altrosamine / UDP-2-acetamido-4-dehydro-2,6-dideoxyglucose transaminase: arnB_2 (NCTC13786_00345).

Further reactions
D-Fructose 6-phosphate <=> D-Mannose 6-phosphate. D-Mannose 6-phosphate <=> D-Fructose 6-phosphate (R00772, EC 5.3.1.8). Catalysed by mannose-6-phosphate isomerase: pmi (NCTC13786_01505).
UDP-glucose => UDP-glucuronate. UDP-glucose + H2O + 2 NAD+ <=> UDP-glucuronate + 2 NADH + 2 H+ (R00286, EC 1.1.1.22). Catalysed by UDPglucose 6-dehydrogenase: hasB (NCTC13786_00136), hasB2 (NCTC13786_00335).
UDP-glucose <=> UDP-alpha-D-galactose (R00291, EC 5.1.3.2). Catalysed by UDP-glucose 4-epimerase: galE_1 (NCTC13786_00906), galE_2 (NCTC13786_00938).
D-Glucose 1-phosphate => ADP-glucose. ATP + D-Glucose 1-phosphate <=> Diphosphate + ADP-glucose (R00948, EC 2.7.7.27). Catalysed by glucose-1-phosphate adenylyltransferase: glgC_1 (NCTC13786_01978), glgC_2 (NCTC13786_01979).
alpha-D-Glucose 6-phosphate <=> D-Fructose 6-phosphate (R13199, EC 5.3.1.9). Catalysed by glucose-6-phosphate isomerase: pgi (NCTC13786_01345).
D-Fructose => D-Fructose 6-phosphate. ATP + D-Fructose <=> ADP + D-Fructose 6-phosphate (R00760, EC 2.7.1.4). Catalysed by fructokinase: gmuE (NCTC13786_01504).

This pathway is Biosynthesis of nucleotide sugars - Streptococcus pseudoporcinus.
KEGG pathway spsu01250
Class: Pathway map

Modules complete in this genome
UDP-Glc biosynthesis, Glc => UDP-Glc (M00549)
UDP-Gal biosynthesis, Gal => UDP-Gal (M00554)
dTDP-L-Rha biosynthesis, Glc-1P => dTDP-L-Rha (M00793)
UDP-GlcNAc biosynthesis, prokaryotes, Fru-6P => UDP-GlcNAc (M00909)
UDP-MurNAc biosynthesis, Fru-6P => UDP-MurNAc (M00995)
UDP-D-FucNAc4N biosynthesis, UDP-GlcNAc => UDP-D-FucNAc4N (M01037)
